Unconfirmed_Organism:___SEED_model (rprops/Ramlibacter--CW): Inositol phosphate metabolism
Organism: an organism or community that the file does not name
5 reactions and 3 genes.
The model file names no subsystems; reactions are grouped by the subsystem or pathway that their identifiers have in BiGG, VMH, KEGG or MetaCyc, so a group may be only a fragment of its pathway.

- H2O + Inositol 1-phosphate → Phosphate + L-Inositol in the cytosol_0. 1D myo Inositol 1 phosphate phosphohydrolase (EC 3.1.3.25), encoded by Ga0182879_105120.
- H2O + 1-Phosphatidyl-1D-myo-inositol 3,4-bisphosphate ⇌ Phosphate + H+ + 1-Phosphatidyl-1D-myo-inositol 3-phosphate in the cytosol_0. 1-phosphatidyl-1D-myo-inositol-3,4-bisphosphate 4-phosphohydrolase (EC 3.1.3.66), encoded by Ga0182879_1062124.
- H2O + Inositol 3,4-bisphosphate ⇌ Phosphate + 2 H+ + Inositol 3-phosphate in the cytosol_0. D-myo-Inositol-3,4-bisphosphate 4-phosphohydrolase (EC 3.1.3.66), encoded by Ga0182879_1062124.
- H2O + Inositol 4-phosphate → Phosphate + L-Inositol in the cytosol_0. 1D myo Inositol 4 phosphate phosphohydrolase (EC 3.1.3.25), encoded by Ga0182879_105120.
- ATP + Ins(1,4,5)P3 ⇌ ADP + Inositol 1,3,4,5-tetrakisphosphate in the cytosol_0. ATP:1D-myo-inositol-1,4,5-trisphosphate 3-phosphotransferase (EC 2.7.1.127), encoded by Ga0182879_109348.